Purine and Pyrimidine Biosynthesis in an organism or community that the file does not name
Subsystem of iCTH669 (jonathanrsr/ChE-411-Project), a genome-scale metabolic model of an organism or community that the file does not name. It holds 17 reactions and 18 genes.
The model file names no subsystems; reactions are grouped by the subsystem or pathway that their identifiers have in BiGG, VMH, KEGG or MetaCyc, so a group may be only a fragment of its pathway.

- ATP_c + L Glutamine c + H2O_c + UTP_c → ADP_c + CTP_c + L Glutamate c + 2 H plus c + Phosphate_c in the cytosol. CTP synthase (glutamine) (EC 6.3.4.2), encoded by GenBank_CTP_synthase_Clo1313_2597.
- H2O_c + inosine monophosphate (IMP) + NAD_c ⇌ H plus c + NADH_c + xanthosine 5-phosphate (XMP) in the cytosol. IMP dehydrogenase (EC 1.1.1.205), encoded by GenBank_IMP_dehydrogenase_Clo1313_1542.
- SAICAR_c ⇌ AICAR_c + Fumarate_c + H plus c in the cytosol. Adenylosuccinate lyase (EC 4.3.2.2), encoded by GenBank_adenylosuccinate_lyase_Clo1313_1481.
- 10 Formyltetrahydrofolate c + AICAR_c ⇌ FAICAR_c + Tetrahydrofolate_c in the cytosol. Phosphoribosylaminoimidazolecarboxamide formyltransferase (EC 2.1.2.3), encoded by GenBank_phosphoribosylaminoimidazolecarboxamide_formyltransferase/IMP_cyclohydrolase_Clo1313_1012.
- H2O_c + inosine monophosphate (IMP) ⇌ FAICAR_c in the cytosol. IMP cyclohydrolase (EC 2.1.2.3, 3.5.4.10), encoded by GenBank_phosphoribosylaminoimidazolecarboxamide_formyltransferase/IMP_cyclohydrolase_Clo1313_1012.
- Adenylosuccinate_c ⇌ AMP_c + Fumarate_c in the cytosol. Adenylsuccinate lyase (EC 4.3.2.2), encoded by GenBank_adenylosuccinate_lyase_Clo1313_1481.
- 5 phosphoribosyl 5 carboxyaminoimidazole c + H plus c → 5 Phosphoribosyl 4 carboxy 5 aminoimidazole c in the cytosol. Phosphoribosylaminoimidazole carboxylase (mutase rxn) (EC 5.4.99.18), encoded by GenBank_phosphoribosylaminoimidazole_carboxylase,_catalytic_subunit_Clo1313_1008.
- 5 Phosphoribosyl 4 carboxy 5 aminoimidazole c + L Aspartate c + ATP_c → SAICAR_c + ADP_c + H plus c + Phosphate_c in the cytosol. Phosphoribosylaminoimidazolesuccinocarboxamide synthase (EC 6.3.2.6), encoded by GenBank_phosphoribosylaminoimidazole__succinocarboxamide_synthase_Clo1313_0426 or GenBank_imidazole_glycerol_phosphate_synthase,_glutamine_amidotransferase_subunit_Clo1313_0427 or GenBank_imidazoleglycerol_phosphate_synthase,_cyclase_subunit_Clo1313_0429.
- H plus c + Orotidylic acid c → CO2_c + UMP_c in the cytosol. Orotidine-5'-phosphate decarboxylase (EC 4.1.1.23), encoded by GenBank_orotidine_5'__phosphate_decarboxylase_Clo1313_1266.
- H plus c + Orotidylic acid c + PPi_c ⇌ Orotate_c + 5-Phospho-alpha-D-ribose 1-diphosphate in the cytosol. Orotate phosphoribosyltransferase (EC 2.4.2.10), no gene assigned.
- L Glutamine c + H2O_c + 5-Phospho-alpha-D-ribose 1-diphosphate → L Glutamate c + H plus c + PPi_c + 5 Phosphoribosylamine c in the cytosol. Glutamine phosphoribosyldiphosphate amidotransferase (EC 2.4.2.14), encoded by GenBank_amidophosphoribosyltransferase_Clo1313_1009.
- ATP_c + NH3_c + xanthosine 5-phosphate (XMP) → AMP_c + GMP_c + 2 H plus c + PPi_c in the cytosol. GMP synthase (EC 6.3.4.1, 6.3.5.2), encoded by GenBank_GMP_synthase,_large_subunit_Clo1313_1846.
- ATP_c + L Glutamine c + H2O_c + xanthosine 5-phosphate (XMP) → AMP_c + L Glutamate c + GMP_c + 2 H plus c + PPi_c in the cytosol. GMP synthase (EC 6.3.5.2), encoded by GenBank_GMP_synthase,_large_subunit_Clo1313_1846.
- L Aspartate c + Carbamoylphosphate_c → N Carbamoyl L aspartate c + H plus c + Phosphate_c in the cytosol. Aspartate carbamoyltransferase (EC 2.1.3.2), encoded by GenBank_aspartate_carbamoyltransferase_Clo1313_1264.
- 10 Formyltetrahydrofolate c + GAR_c → N Formyl GAR c + H plus c + Tetrahydrofolate_c in the cytosol. Phosphoribosylglycinamide formyltransferase (EC 2.1.2.2), encoded by GenBank_phosphoribosylglycinamide_formyltransferase_Clo1313_1011.
- ATP_c + N Formyl GAR c + L Glutamine c + H2O_c → ADP_c + 5 Phosphoribosylformylglycinamidine c + L Glutamate c + H plus c + Phosphate_c in the cytosol. Phosphoribosylformylglycinamidine synthase (EC 6.3.5.3), encoded by GenBank_phosphoribosylformylglycinamidine_synthase_Clo1313_1683 or GenBank_hypothetical_protein_Clo1313_2654 or GenBank_hypothetical_protein_Clo1313_0605.
- ATP_c + 5 Phosphoribosylformylglycinamidine c → ADP_c + AIR_c + H plus c + Phosphate_c in the cytosol. Phosphoribosylaminoimidazole synthase (EC 6.3.3.1), encoded by GenBank_phosphoribosylformylglycinamidine_cyclo__ligase_Clo1313_1010 or GenBank_AIR_synthase_related_protein_domain_protein_Clo1313_1154.

Genes: GenBank_CTP_synthase_Clo1313_2597, GenBank_amidophosphoribosyltransferase_Clo1313_1009, GenBank_adenylosuccinate_lyase_Clo1313_1481, GenBank_phosphoribosylaminoimidazolecarboxamide_formyltransferase/IMP_cyclohydrolase_Clo1313_1012, GenBank_IMP_dehydrogenase_Clo1313_1542, GenBank_GMP_synthase,_large_subunit_Clo1313_1846, GenBank_aspartate_carbamoyltransferase_Clo1313_1264, GenBank_phosphoribosylformylglycinamidine_cyclo__ligase_Clo1313_1010, GenBank_AIR_synthase_related_protein_domain_protein_Clo1313_1154, GenBank_phosphoribosylglycinamide_formyltransferase_Clo1313_1011, GenBank_phosphoribosylformylglycinamidine_synthase_Clo1313_1683, GenBank_hypothetical_protein_Clo1313_2654, GenBank_hypothetical_protein_Clo1313_0605, GenBank_phosphoribosylaminoimidazole__succinocarboxamide_synthase_Clo1313_0426, GenBank_imidazole_glycerol_phosphate_synthase,_glutamine_amidotransferase_subunit_Clo1313_0427, GenBank_imidazoleglycerol_phosphate_synthase,_cyclase_subunit_Clo1313_0429, GenBank_phosphoribosylaminoimidazole_carboxylase,_catalytic_subunit_Clo1313_1008, GenBank_orotidine_5'__phosphate_decarboxylase_Clo1313_1266